Biosynthesis of cofactors - Synechococcus sp. WH 8109 (part 1 of 2)
KEGG pathway syh01240
Organism: Synechococcus sp. WH 8109 (Prokaryotes > Bacteria > Cyanobacteriota > Synechococcus)
Derived from the reference map by orthology, which does not show that the pathway is active here.
Class: Pathway map

## Heme biosynthesis, plants and bacteria, glutamate => heme (module M00121, complete in this genome)
1) L-Glutamate => L-Glutamyl-tRNA(Glu). tRNA(Glu) + L-Glutamate + ATP <=> L-Glutamyl-tRNA(Glu) + Diphosphate + AMP (R05578, EC 6.1.1.17). Catalysed by glutamyl-tRNA synthetase: Syncc8109_2178.
2) L-Glutamyl-tRNA(Glu) => (S)-4-Amino-5-oxopentanoate. L-Glutamyl-tRNA(Glu) + NADPH + H+ <=> (S)-4-Amino-5-oxopentanoate + tRNA(Glu) + NADP+ (R04109, EC 1.2.1.70). Catalysed by glutamyl-tRNA reductase: hemA (Syncc8109_1437).
3) (S)-4-Amino-5-oxopentanoate => 5-Aminolevulinate. 5-Aminolevulinate <=> (S)-4-Amino-5-oxopentanoate (R02272, EC 5.4.3.8). Catalysed by glutamate-1-semialdehyde 2,1-aminomutase: hemL (Syncc8109_0723).
4) 5-Aminolevulinate => Porphobilinogen. 2 5-Aminolevulinate <=> Porphobilinogen + 2 H2O (R00036, EC 4.2.1.24). Catalysed by porphobilinogen synthase: Syncc8109_0559.
5) Porphobilinogen => Hydroxymethylbilane. 4 Porphobilinogen + H2O <=> Hydroxymethylbilane + 4 Ammonia (R00084, EC 2.5.1.61). Catalysed by hydroxymethylbilane synthase: hemC (Syncc8109_0746).
6) Hydroxymethylbilane => Uroporphyrinogen III. Hydroxymethylbilane <=> Uroporphyrinogen III + H2O (R03165, EC 4.2.1.75). Catalysed by uroporphyrinogen-III synthase: hemD (Syncc8109_2457).
7) Uroporphyrinogen III => Coproporphyrinogen III. Uroporphyrinogen III <=> Coproporphyrinogen III + 4 CO2 (R03197, EC 4.1.1.37). Catalysed by uroporphyrinogen decarboxylase: hemE (Syncc8109_1672).
8) Coproporphyrinogen III => Protoporphyrinogen IX. Coproporphyrinogen III + Oxygen <=> Protoporphyrinogen IX + 2 CO2 + 2 H2O (R03220, EC 1.3.3.3). Catalysed by coproporphyrinogen III oxidase: hemF (Syncc8109_0416).
9) Protoporphyrinogen IX => Protoporphyrin. Protoporphyrinogen IX + 3 Acceptor <=> Protoporphyrin + 3 Reduced acceptor (R12605, EC 1.3.99.-). Catalysed by protoporphyrinogen IX oxidase: Syncc8109_1298.
10) Protoporphyrin => Heme. Protoporphyrin + Fe2+ <=> Heme + 2 H+ (R00310, EC 4.98.1.1). Catalysed by protoporphyrin/coproporphyrin ferrochelatase: hemH (Syncc8109_1986).

## Pimeloyl-ACP biosynthesis, BioC-BioH pathway, malonyl-ACP => pimeloyl-ACP (module M00572, complete in this genome)
1) Malonyl-[acyl-carrier protein] => Malonyl-[acp] methyl ester. S-Adenosyl-L-methionine + Malonyl-[acyl-carrier protein] <=> S-Adenosyl-L-homocysteine + Malonyl-[acp] methyl ester (R09543, EC 2.1.1.197). Catalysed by malonyl-CoA O-methyltransferase: bioC (Syncc8109_2137).
2) Malonyl-[acp] methyl ester => 3-Ketoglutaryl-[acp] methyl ester. Malonyl-[acp] methyl ester + Malonyl-[acyl-carrier protein] <=> 3-Ketoglutaryl-[acp] methyl ester + CO2 + Acyl-carrier protein (R10115, EC 2.3.1.179). Catalysed by 3-oxoacyl-[acyl-carrier-protein] synthase II: fabF (Syncc8109_0148).
3) 3-Ketoglutaryl-[acp] methyl ester => 3-Hydroxyglutaryl-[acp] methyl ester. 3-Ketoglutaryl-[acp] methyl ester + NADPH + H+ <=> 3-Hydroxyglutaryl-[acp] methyl ester + NADP+ (R10116, EC 1.1.1.100). Catalysed by 3-oxoacyl-[acyl-carrier protein] reductase: fabG (Syncc8109_0675).
4) 3-Hydroxyglutaryl-[acp] methyl ester => Enoylglutaryl-[acp] methyl ester. 3-Hydroxyglutaryl-[acp] methyl ester <=> Enoylglutaryl-[acp] methyl ester + H2O (R10117, EC 4.2.1.59). Catalysed by 3-hydroxyacyl-[acyl-carrier-protein] dehydratase: fabZ (Syncc8109_2206).
5) Enoylglutaryl-[acp] methyl ester => Glutaryl-[acp] methyl ester. Enoylglutaryl-[acp] methyl ester + NADPH + H+ <=> Glutaryl-[acp] methyl ester + NADP+ (R10118, EC 1.3.1.10). Catalysed by enoyl-[acyl-carrier protein] reductase I: fabI (Syncc8109_0212).
6) Glutaryl-[acp] methyl ester => 3-Ketopimeloyl-[acp] methyl ester. Glutaryl-[acp] methyl ester + Malonyl-[acyl-carrier protein] <=> 3-Ketopimeloyl-[acp] methyl ester + CO2 + Acyl-carrier protein (R10119, EC 2.3.1.179). Catalysed by 3-oxoacyl-[acyl-carrier-protein] synthase II: fabF.
7) 3-Ketopimeloyl-[acp] methyl ester => 3-Hydroxypimeloyl-[acp] methyl ester. 3-Ketopimeloyl-[acp] methyl ester + NADPH + H+ <=> 3-Hydroxypimeloyl-[acp] methyl ester + NADP+ (R10120, EC 1.1.1.100). Catalysed by 3-oxoacyl-[acyl-carrier protein] reductase: fabG.
8) 3-Hydroxypimeloyl-[acp] methyl ester => Enoylpimeloyl-[acp] methyl ester. 3-Hydroxypimeloyl-[acp] methyl ester <=> Enoylpimeloyl-[acp] methyl ester + H2O (R10121, EC 4.2.1.59). Catalysed by 3-hydroxyacyl-[acyl-carrier-protein] dehydratase: fabZ.
9) Enoylpimeloyl-[acp] methyl ester => Pimeloyl-[acyl-carrier protein] methyl ester. Enoylpimeloyl-[acp] methyl ester + NADPH + H+ <=> Pimeloyl-[acyl-carrier protein] methyl ester + NADP+ (R10122, EC 1.3.1.10). Catalysed by enoyl-[acyl-carrier protein] reductase I: fabI.
10) Pimeloyl-[acyl-carrier protein] methyl ester => Pimeloyl-[acyl-carrier protein]. Pimeloyl-[acyl-carrier protein] methyl ester + H2O <=> Pimeloyl-[acyl-carrier protein] + Methanol (R09725, EC 3.1.1.85). Catalysed by pimeloyl-[acyl-carrier protein] methyl ester esterase: Syncc8109_2136.

## Pyrimidine ribonucleotide biosynthesis, UMP => UDP/UTP,CDP/CTP (module M00052, complete in this genome)
1) UMP <=> UDP. ATP + UMP <=> ADP + UDP (R00158, EC 2.7.4.22). Catalysed by uridylate kinase: pyrH (Syncc8109_1991).
2) UDP <=> UTP. ATP + UDP <=> ADP + UTP (R00156, EC 2.7.4.6). Catalysed by nucleoside-diphosphate kinase: Syncc8109_2597.
3) UTP => CTP. ATP + UTP + Ammonia <=> ADP + Orthophosphate + CTP (R00571, EC 6.3.4.2). Catalysed by CTP synthase: pyrG (Syncc8109_2662). Alternatively: ATP + UTP + L-Glutamine + H2O <=> ADP + Orthophosphate + CTP + L-Glutamate (R00573, EC 6.3.4.2). Catalysed by CTP synthase: pyrG.
4) CTP <=> CDP. ATP + CDP <=> ADP + CTP (R00570, EC 2.7.4.6). Catalysed by nucleoside-diphosphate kinase: Syncc8109_2597.

## NAD biosynthesis, aspartate => quinolinate => NAD (module M00115, complete in this genome)
1) L-Aspartate => Iminoaspartate. L-Aspartate + Oxygen <=> Iminoaspartate + Hydrogen peroxide (R00481, EC 1.4.3.16). Catalysed by L-aspartate oxidase: nadB (Syncc8109_2430).
2) Iminoaspartate => Quinolinate. Quinolinate + 2 H2O + Orthophosphate <=> Iminoaspartate + Glycerone phosphate (R04292, EC 2.5.1.72). Catalysed by quinolinate synthase: nadA (Syncc8109_1213).
3) Quinolinate => Nicotinate D-ribonucleotide. Nicotinate D-ribonucleotide + Diphosphate + CO2 <=> Quinolinate + 5-Phospho-alpha-D-ribose 1-diphosphate (R03348, EC 2.4.2.19). Catalysed by nicotinate-nucleotide pyrophosphorylase (carboxylating): nadC (Syncc8109_2561).
4) Nicotinate D-ribonucleotide => Deamino-NAD+. ATP + Nicotinate D-ribonucleotide <=> Diphosphate + Deamino-NAD+ (R03005, EC 2.7.7.18). Catalysed by nicotinate-nucleotide adenylyltransferase: nadD (Syncc8109_2260).
5) Deamino-NAD+ => NAD+. ATP + Deamino-NAD+ + L-Glutamine + H2O <=> AMP + Diphosphate + NAD+ + L-Glutamate (R00257, EC 6.3.5.1). Catalysed by NAD+ synthase (glutamine-hydrolysing): nadE (Syncc8109_2261).

## Coenzyme A biosynthesis, pantothenate => CoA (module M00120, complete in this genome)
1) Pantothenate => D-4'-Phosphopantothenate. ATP + Pantothenate <=> ADP + D-4'-Phosphopantothenate (R03018, EC 2.7.1.33). Catalysed by type III pantothenate kinase: Syncc8109_2390.
2) D-4'-Phosphopantothenate => (R)-4'-Phosphopantothenoyl-L-cysteine. CTP + D-4'-Phosphopantothenate + L-Cysteine <=> CMP + Diphosphate + (R)-4'-Phosphopantothenoyl-L-cysteine (R04231, EC 6.3.2.5). Catalysed by phosphopantothenoylcysteine decarboxylase / phosphopantothenate---cysteine ligase: dfp (Syncc8109_0302).
3) (R)-4'-Phosphopantothenoyl-L-cysteine => Pantetheine 4'-phosphate. (R)-4'-Phosphopantothenoyl-L-cysteine <=> Pantetheine 4'-phosphate + CO2 (R03269, EC 4.1.1.36). Catalysed by phosphopantothenoylcysteine decarboxylase / phosphopantothenate---cysteine ligase: dfp.
4) Pantetheine 4'-phosphate => Dephospho-CoA. ATP + Pantetheine 4'-phosphate <=> Diphosphate + Dephospho-CoA (R03035, EC 2.7.7.3). Catalysed by pantetheine-phosphate adenylyltransferase: coaD (Syncc8109_1293).
5) Dephospho-CoA => CoA. ATP + Dephospho-CoA <=> ADP + CoA (R00130, EC 2.7.1.24). Catalysed by dephospho-CoA kinase: coaE (Syncc8109_2593).

## Biotin biosynthesis, pimeloyl-ACP/CoA => biotin (module M00123, complete in this genome)
1) Pimeloyl-[acyl-carrier protein] => 8-Amino-7-oxononanoate. Pimeloyl-[acyl-carrier protein] + L-Alanine <=> 8-Amino-7-oxononanoate + Acyl-carrier protein + CO2 (R10124, EC 2.3.1.47). Catalysed by 8-amino-7-oxononanoate synthase: bioF (Syncc8109_2135).
2) New starting compound: Pimeloyl-CoA => 8-Amino-7-oxononanoate. Pimeloyl-CoA + L-Alanine <=> 8-Amino-7-oxononanoate + CoA + CO2 (R03210, EC 2.3.1.47). Catalysed by 8-amino-7-oxononanoate synthase: bioF.
3) 8-Amino-7-oxononanoate => 7,8-Diaminononanoate. S-Adenosyl-L-methionine + 8-Amino-7-oxononanoate <=> S-Adenosyl-4-methylthio-2-oxobutanoate + 7,8-Diaminononanoate (R03231, EC 2.6.1.62). Catalysed by adenosylmethionine---8-amino-7-oxononanoate aminotransferase: bioA (Syncc8109_2141).
4) 7,8-Diaminononanoate => Dethiobiotin. ATP + 7,8-Diaminononanoate + CO2 <=> ADP + Orthophosphate + Dethiobiotin (R03182, EC 6.3.3.3). Catalysed by dethiobiotin synthetase: bioD (Syncc8109_2138).
5) Dethiobiotin => Biotin. Dethiobiotin + Sulfur donor + 2 S-Adenosyl-L-methionine + 2 e- + 2 H+ <=> Biotin + 2 L-Methionine + 2 5'-Deoxyadenosine (R01078, EC 2.8.1.6). Catalysed by biotin synthase: BioB (Syncc8109_0995).

## Molybdenum cofactor biosynthesis, GTP => molybdenum cofactor (module M00880, complete in this genome)
1) GTP => (8S)-3',8-Cyclo-7,8-dihydroguanosine 5'-triphosphate. GTP + S-Adenosyl-L-methionine + Reduced acceptor <=> (8S)-3',8-Cyclo-7,8-dihydroguanosine 5'-triphosphate + 5'-Deoxyadenosine + L-Methionine + Acceptor (R09394, EC 4.1.99.22). Catalysed by GTP 3',8-cyclase: moaA (Syncc8109_2702).
2) (8S)-3',8-Cyclo-7,8-dihydroguanosine 5'-triphosphate => Precursor Z. (8S)-3',8-Cyclo-7,8-dihydroguanosine 5'-triphosphate + H2O <=> Precursor Z + Diphosphate (R11372, EC 4.6.1.17). Catalysed by cyclic pyranopterin monophosphate synthase: moaC (Syncc8109_2712).
3) Precursor Z => Molybdopterin. Precursor Z + 2 Thiocarboxy-[sulfur-carrier protein] <=> Molybdopterin + 2 Sulfur-carrier protein (R09395, EC 2.8.1.12). Catalysed by molybdopterin synthase catalytic subunit: moaE (Syncc8109_2716).
4) Molybdopterin => Adenylated molybdopterin. ATP + Molybdopterin <=> Diphosphate + Adenylated molybdopterin (R09726, EC 2.7.7.75). Catalysed by molybdopterin adenylyltransferase: moaB1 (Syncc8109_2718).
5) Adenylated molybdopterin => Molybdoenzyme molybdenum cofactor. Adenylated molybdopterin + Molybdate <=> Molybdoenzyme molybdenum cofactor + AMP + H2O (R09735, EC 2.10.1.1). Catalysed by molybdopterin molybdotransferase: moeA (Syncc8109_2713).

## Adenine ribonucleotide biosynthesis, IMP => ADP,ATP (module M00049, complete in this genome)
1) IMP => N6-(1,2-Dicarboxyethyl)-AMP. GTP + IMP + L-Aspartate <=> GDP + Orthophosphate + N6-(1,2-Dicarboxyethyl)-AMP (R01135, EC 6.3.4.4). Catalysed by adenylosuccinate synthase: purA (Syncc8109_0759).
2) N6-(1,2-Dicarboxyethyl)-AMP => AMP. N6-(1,2-Dicarboxyethyl)-AMP <=> Fumarate + AMP (R01083, EC 4.3.2.2). Catalysed by adenylosuccinate lyase: purB (Syncc8109_2289).
3) AMP => ADP. ATP + AMP <=> 2 ADP (R00127, EC 2.7.4.3). Catalysed by adenylate kinase: adk (Syncc8109_0361).
4) ADP => ATP. ATP + NDP <=> ADP + Nucleoside triphosphate (R00331, EC 2.7.4.6). Catalysed by nucleoside-diphosphate kinase: Syncc8109_2597.

## Lipoic acid biosynthesis, plants and bacteria, octanoyl-ACP => dihydrolipoyl-E2/H (module M00881, complete in this genome)
1) Octanoyl-[acp] => [Lipoyl-carrier protein E2]-N6-octanoyl-L-lysine. Octanoyl-[acp] + Lipoyl-carrier protein E2 <=> [Lipoyl-carrier protein E2]-N6-octanoyl-L-lysine + Acyl-carrier protein (R12427, EC 2.3.1.181). Catalysed by lipoyl(octanoyl) transferase: lipB (Syncc8109_2104).
2) [Lipoyl-carrier protein E2]-N6-octanoyl-L-lysine => Enzyme N6-(dihydrolipoyl)lysine. [Lipoyl-carrier protein E2]-N6-octanoyl-L-lysine + [Fe-S] cluster scaffold protein carrying a [4Fe-4S]2+ cluster + 2 S-Adenosyl-L-methionine + 2 Reduced [2Fe-2S] ferredoxin + 8 H+ <=> Enzyme N6-(dihydrolipoyl)lysine + [Fe-S] cluster scaffold protein + 2 Hydrogen sulfide + 4 Fe2+ + 2 L-Methionine + 2 5'-Deoxyadenosine + 2 Oxidized [2Fe-2S] ferredoxin (R12423, EC 2.8.1.8). Catalysed by lipoyl synthase: liaS (Syncc8109_0333), lipA (Syncc8109_0989).
3) From the substrate of step 1: Octanoyl-[acp] => [Glycine cleavage system H]-N6-octanoyl-L-lysine. Octanoyl-[acp] + Glycine cleavage system H <=> [Glycine cleavage system H]-N6-octanoyl-L-lysine + Acyl-carrier protein (R12428, EC 2.3.1.181). Catalysed by lipoyl(octanoyl) transferase: lipB.
4) [Glycine cleavage system H]-N6-octanoyl-L-lysine => Dihydrolipoylprotein. [Glycine cleavage system H]-N6-octanoyl-L-lysine + [Fe-S] cluster scaffold protein carrying a [4Fe-4S]2+ cluster + 2 S-Adenosyl-L-methionine + 2 Reduced [2Fe-2S] ferredoxin + 8 H+ <=> Dihydrolipoylprotein + [Fe-S] cluster scaffold protein + 2 Hydrogen sulfide + 4 Fe2+ + 2 L-Methionine + 2 5'-Deoxyadenosine + 2 Oxidized [2Fe-2S] ferredoxin (R12424, EC 2.8.1.8). Catalysed by lipoyl synthase: liaS, lipA.

## Cobalamin biosynthesis, anaerobic, uroporphyrinogen III => sirohydrochlorin => cobyrinate a,c-diamide (module M00924, partly present)
1) Uroporphyrinogen III => Precorrin 2. 2 S-Adenosyl-L-methionine + Uroporphyrinogen III <=> 2 S-Adenosyl-L-homocysteine + Precorrin 2 (R03194, EC 2.1.1.107). Catalysed by uroporphyrin-III C-methyltransferase: cobA (Syncc8109_2719).
2) Precorrin 2 => Sirohydrochlorin. Reaction R03947. No gene is listed for this step.
3) Sirohydrochlorin => Cobalt-sirohydrochlorin. Sirohydrochlorin + Cobalt ion <=> Cobalt-sirohydrochlorin + 2 H+ (R05807, EC 4.99.1.3). Catalysed by sirohydrochlorin cobaltochelatase: Syncc8109_0873.
4) Cobalt-sirohydrochlorin => Cobalt-factor III. Cobalt-sirohydrochlorin + S-Adenosyl-L-methionine <=> Cobalt-factor III + S-Adenosyl-L-homocysteine (R05808, EC 2.1.1.151). Catalysed by precorrin-2/cobalt-factor-2 C20-methyltransferase: cobI_cbiL (Syncc8109_2114).
5) Cobalt-factor III => Cobalt-precorrin 4. S-Adenosyl-L-methionine + Cobalt-factor III + Reduced acceptor <=> S-Adenosyl-L-homocysteine + Cobalt-precorrin 4 + Acceptor (R11580, EC 2.1.1.272). Catalysed by cobalt-precorrin 5A hydrolase / cobalt-factor III methyltransferase / precorrin-3B C17-methyltransferase: cobJ (Syncc8109_0335).
6) Cobalt-precorrin 4 => Cobalt-precorrin 5A. Cobalt-precorrin 4 + S-Adenosyl-L-methionine <=> Cobalt-precorrin 5A + S-Adenosyl-L-homocysteine (R05810, EC 2.1.1.271). Catalysed by precorrin-4/cobalt-precorrin-4 C11-methyltransferase: cobM (Syncc8109_0684).
7) Cobalt-precorrin 5A => Cobalt-precorrin 5B. Cobalt-precorrin 5A + H2O <=> Cobalt-precorrin 5B + Acetaldehyde (R07772, EC 3.7.1.12). Catalysed by cobalt-precorrin 5A hydrolase / cobalt-factor III methyltransferase / precorrin-3B C17-methyltransferase: cobJ.
8) Cobalt-precorrin 5B => Cobalt-precorrin 6. Cobalt-precorrin 5B + S-Adenosyl-L-methionine <=> Cobalt-precorrin 6 + S-Adenosyl-L-homocysteine (R07773, EC 2.1.1.195). Catalysed by cobalt-precorrin-5B (C1)-methyltransferase: cbiD (Syncc8109_0051).
9) Cobalt-precorrin 6 => Cobalt-dihydro-precorrin 6. Cobalt-precorrin 6 + NADH + H+ <=> Cobalt-dihydro-precorrin 6 + NAD+ (R05812, EC 1.3.1.106). Catalysed by precorrin-6A/cobalt-precorrin-6A reductase: Syncc8109_0756.
10) Cobalt-dihydro-precorrin 6 => Cobalt-precorrin 7. Cobalt-dihydro-precorrin 6 + S-Adenosyl-L-methionine <=> Cobalt-precorrin 7 + S-Adenosyl-L-homocysteine + CO2 (R07774, EC 2.1.1.196). Catalysed by precorrin-6B C5,15-methyltransferase / cobalt-precorrin-6B C5,C15-methyltransferase: cobL (Syncc8109_1825).
11) Cobalt-precorrin 7 => Cobalt-precorrin 8. Cobalt-precorrin 7 + S-Adenosyl-L-methionine <=> Cobalt-precorrin 8 + S-Adenosyl-L-homocysteine (R07775, EC 2.1.1.289). Catalysed by precorrin-6B C5,15-methyltransferase / cobalt-precorrin-6B C5,C15-methyltransferase: cobL.
12) Cobalt-precorrin 8 <=> Cobyrinate (R05814, EC 5.4.99.60). Catalysed by precorrin-8X/cobalt-precorrin-8 methylmutase: cobH (Syncc8109_0080).
13) Cobyrinate => Cob(II)yrinate a,c diamide. Cobyrinate + 2 L-Glutamine + 2 ATP + 2 H2O <=> Cob(II)yrinate a,c diamide + 2 L-Glutamate + 2 ADP + 2 Orthophosphate (R05815, EC 6.3.5.11). Catalysed by cobyrinic acid a,c-diamide synthase: cbiA (Syncc8109_2015).

## Phylloquinone biosynthesis, chorismate (+ phytyl-PP) => phylloquinol (module M00932, partly present)
1) Chorismate <=> Isochorismate (R01717, EC 5.4.4.2). Catalysed by menaquinone-specific isochorismate synthase: menF (Syncc8109_2549).
2) Isochorismate => 2-Succinyl-5-enolpyruvyl-6-hydroxy-3-cyclohexene-1-carboxylate. Isochorismate + 2-Oxoglutarate <=> 2-Succinyl-5-enolpyruvyl-6-hydroxy-3-cyclohexene-1-carboxylate + CO2 (R08165, EC 2.2.1.9). Catalysed by 2-succinyl-5-enolpyruvyl-6-hydroxy-3-cyclohexene-1-carboxylate synthase: menD (Syncc8109_1566).
3) 2-Succinyl-5-enolpyruvyl-6-hydroxy-3-cyclohexene-1-carboxylate => (1R,6R)-6-Hydroxy-2-succinylcyclohexa-2,4-diene-1-carboxylate. Reaction R08166. No gene is listed for this step.
4) (1R,6R)-6-Hydroxy-2-succinylcyclohexa-2,4-diene-1-carboxylate => 2-Succinylbenzoate. 2-Succinylbenzoate + H2O <=> (1R,6R)-6-Hydroxy-2-succinylcyclohexa-2,4-diene-1-carboxylate (R04031, EC 4.2.1.113). Catalysed by o-succinylbenzoate synthase: menC (Syncc8109_2547).
5) 2-Succinylbenzoate => 2-Succinylbenzoyl-CoA. ATP + 2-Succinylbenzoate + CoA <=> AMP + Diphosphate + 2-Succinylbenzoyl-CoA (R04030, EC 6.2.1.26). Catalysed by o-succinylbenzoate---CoA ligase: Syncc8109_2546.
6) 2-Succinylbenzoyl-CoA => 1,4-Dihydroxy-2-naphthoyl-CoA. 2-Succinylbenzoyl-CoA <=> 1,4-Dihydroxy-2-naphthoyl-CoA + H2O (R07263, EC 4.1.3.36). Catalysed by naphthoate synthase: menB (Syncc8109_1565).
7) 1,4-Dihydroxy-2-naphthoyl-CoA => 1,4-Dihydroxy-2-naphthoate. 1,4-Dihydroxy-2-naphthoyl-CoA + H2O <=> 1,4-Dihydroxy-2-naphthoate + CoA (R07262, EC 3.1.2.28). Catalysed by 1,4-dihydroxy-2-naphthoyl-CoA hydrolase: Syncc8109_2544.
8) 1,4-Dihydroxy-2-naphthoate => 2-Carboxy-1,4-naphthoquinone. Reaction R12254. No gene is listed for this step.
9) 2-Carboxy-1,4-naphthoquinone + Phytyl diphosphate => 2-Phytyl-1,4-naphthoquinone. Phytyl diphosphate + 2-Carboxy-1,4-naphthoquinone <=> 2-Phytyl-1,4-naphthoquinone + Diphosphate + CO2 (R12255, EC 2.5.1.130). Catalysed by 2-carboxy-1,4-naphthoquinone phytyltransferase: menA (Syncc8109_2548).
10) 2-Phytyl-1,4-naphthoquinone => Demethylphylloquinol. 2-Phytyl-1,4-naphthoquinone + NADPH + H+ <=> Demethylphylloquinol + NADP+ (R11061, EC 1.6.5.12). Catalysed by demethylphylloquinone reductase: Syncc8109_2392.
11) Demethylphylloquinol => Phylloquinol. Demethylphylloquinol + S-Adenosyl-L-methionine <=> Phylloquinol + S-Adenosyl-L-homocysteine (R04994, EC 2.1.1.329). Catalysed by demethylphylloquinol methyltransferase: Syncc8109_1901.

## Cobalamin biosynthesis, aerobic, uroporphyrinogen III => precorrin 2 => cobyrinate a,c-diamide (module M00925, partly present)
1) Uroporphyrinogen III => Precorrin 2. Reaction R03194 (cobA), as in step 1 of module M00924.
2) Precorrin 2 => Precorrin 3A. S-Adenosyl-L-methionine + Precorrin 2 <=> S-Adenosyl-L-homocysteine + Precorrin 3A + H+ (R03948, EC 2.1.1.130). Catalysed by precorrin-2/cobalt-factor-2 C20-methyltransferase: cobI_cbiL.
3) Precorrin 3A => Precorrin 3B. Reaction R05217. No gene is listed for this step.
4) Precorrin 3B => Precorrin 4. S-Adenosyl-L-methionine + Precorrin 3B <=> S-Adenosyl-L-homocysteine + Precorrin 4 (R05180, EC 2.1.1.131). Catalysed by cobalt-precorrin 5A hydrolase / cobalt-factor III methyltransferase / precorrin-3B C17-methyltransferase: cobJ.
5) Precorrin 4 => Precorrin 5. S-Adenosyl-L-methionine + Precorrin 4 <=> S-Adenosyl-L-homocysteine + Precorrin 5 (R05181, EC 2.1.1.133). Catalysed by precorrin-4/cobalt-precorrin-4 C11-methyltransferase: cobM.
6) Precorrin 5 => Precorrin 6X. Reaction R05219. No gene is listed for this step.
7) Precorrin 6X => Precorrin 6Y. Precorrin 6Y + NADP+ <=> Precorrin 6X + NADPH + H+ (R05150, EC 1.3.1.54). Catalysed by precorrin-6A/cobalt-precorrin-6A reductase: Syncc8109_0756.
8) Precorrin 6Y => Precorrin 8X. 2 S-Adenosyl-L-methionine + Precorrin 6Y <=> 2 S-Adenosyl-L-homocysteine + Precorrin 8X + CO2 (R05149, EC 2.1.1.132). Catalysed by precorrin-6B C5,15-methyltransferase / cobalt-precorrin-6B C5,C15-methyltransferase: cobL.
9) Precorrin 8X <=> Hydrogenobyrinate (R05177, EC 5.4.99.61). Catalysed by precorrin-8X/cobalt-precorrin-8 methylmutase: cobH.
10) Hydrogenobyrinate => Hydrogenobyrinate a,c diamide. Hydrogenobyrinate + 2 L-Glutamine + 2 ATP + 2 H2O <=> Hydrogenobyrinate a,c diamide + 2 Orthophosphate + 2 L-Glutamate + 2 ADP (R05224, EC 6.3.5.9). Catalysed by cobyrinic acid a,c-diamide synthase: cbiA.
11) Hydrogenobyrinate a,c diamide => Cob(II)yrinate a,c diamide. Hydrogenobyrinate a,c diamide + Cobalt ion + ATP + H2O <=> Cob(II)yrinate a,c diamide + Orthophosphate + ADP + H+ (R05227, EC 6.6.1.2). Catalysed by cobaltochelatase CobN: CobN (Syncc8109_1301).
